Starch and sucrose metabolism in Synechocystis sp. PCC 6803
Subsystem of Path2Models BMID000000140469, a genome-scale metabolic model of Synechocystis sp. PCC 6803. It holds 24 reactions and 29 genes.
The model assigns no subsystems; reactions are grouped by the KEGG pathway of their KEGG reaction, so a group may be only a fragment of its pathway. Arrows are two-way because the pipeline did not curate directions.

reaction | equation | compartment | EC | gene rule | PMID
D-Glucoside glucohydrolase | H2O + D-glucoside <=> a primary alcohol + alpha-D-glucose | intracellular | 3.2.1.21 | sll1538 | -
ATP:alpha-D-glucose 6-phosphotransferase | H(+) + alpha-D-glucose 6-phosphate(2-) + ADP <=> ATP + alpha-D-glucose | intracellular | 2.7.1.1, 2.7.1.2 | sll0593 or slr0329 | -
maltose glucohydrolase | maltose + H2O <=> 2 alpha-D-glucose | intracellular | 3.2.1.20 | sll1676 | -
alpha-D-Glucose 6-phosphate phosphohydrolase | H2O + alpha-D-glucose 6-phosphate(2-) <=> phosphate + alpha-D-glucose | intracellular | 3.1.3.9 | sll0593 or slr0329 | -
beta-D-Glucose 1-phosphate 1,6-phosphomutase | beta-D-glucose 1-phosphate(2-) <=> beta-D-glucose 6-phosphate(2-) | intracellular | 5.4.2.6 | sll1138 | -
1,4-alpha-D-Glucan:1,4-alpha-D-glucan 4-alpha-D-glycosyltransferase | maltose <=> D-glucopyranose + linear maltodextrin | intracellular | 2.4.1.25 | sll1676 | -
1,4-alpha-D-Glucan:1,4-alpha-D-glucan 6-alpha-D-(1,4-alpha-D-glucano)-transferase | linear maltodextrin <=> starch | intracellular | 2.4.1.18 | sll0158 | -
1,4-alpha-D-Glucan:orthophosphate alpha-D-glucosyltransferase | linear maltodextrin + alpha-D-glucose 1-phosphate(2-) <=> starch + phosphate | intracellular | 2.4.1.1 | sll1356 or slr1367 | -
R09995 | alpha,alpha-trehalose <=> starch | intracellular | - | slr0237 or slr1857 | -
ADP-glucose:1,4-alpha-D-glucan 4-alpha-D-glucosyltransferase | linear maltodextrin + ADP <=> ADP-D-glucose + linear maltodextrin | intracellular | 2.4.1.21 | sll0945 or sll1393 | -
ATP:alpha-D-glucose-1-phosphate adenylyltransferase | H(+) + ATP + alpha-D-glucose 1-phosphate(2-) <=> diphosphate(3-) + ADP-D-glucose | intracellular | 2.7.7.27 | slr1176 or MetaCyc_GJOT_3173_MONOMER | -
CTP:alpha-D-glucose-1-phosphate cytidylyltransferase | H(+) + diphosphate(3-) + CDP-D-glucose(2-) <=> H(+) + CTP(3-) + alpha-D-glucose 1-phosphate(2-) | intracellular | 2.7.7.33 | slr0983 or MetaCyc_GJOT_330_MONOMER | -
alpha-D-Glucose 1-phosphate 1,6-phosphomutase | alpha-D-glucose 6-phosphate(2-) <=> alpha-D-glucose 1-phosphate(2-) | intracellular | 5.4.2.10, 5.4.2.2, 5.4.2.5, 5.4.2.6, 5.4.2.8 | sll0726 or MetaCyc_GJOT_3110_MONOMER | -
UTP:alpha-D-glucose-1-phosphate uridylyltransferase | H(+) + diphosphate(3-) + UDP-D-glucose(2-) <=> H(+) + UTP (3-) + alpha-D-glucose 1-phosphate(2-) | intracellular | 2.7.7.9 | MetaCyc_GJOT_2293_MONOMER | -
Trehalose-6-phosphate phosphohydrolase | H2O + alpha,alpha-trehalose 6-phosphate(2-) <=> alpha,alpha-trehalose + phosphate | intracellular | 3.1.3.12 | MetaCyc_GJOT_1800_MONOMER | -
UDPglucose:D-glucose-6-phosphate 1-alpha-D-glucosyltransferase | H(+) + UDP + alpha,alpha-trehalose 6-phosphate(2-) <=> alpha-D-glucose 6-phosphate(2-) + UDP-D-glucose(2-) | intracellular | 2.4.1.15 | MetaCyc_GJOT_1800_MONOMER | -
alpha-D-Glucose 6-phosphate ketol-isomerase | beta-D-fructofuranose 6-phosphate(2-) <=> alpha-D-glucose 6-phosphate(2-) | intracellular | 5.3.1.9 | slr1349 or MetaCyc_GJOT_1613_MONOMER | -
UDP-glucose:NAD+ 6-oxidoreductase | H2O + UDP-D-glucose(2-) + 2 NAD(+) <=> 3 H(+) + 2 NADH(2-) + UDP-alpha-D-glucuronate(3-) | intracellular | 1.1.1.22 | slr1299 or MetaCyc_GJOT_276_MONOMER | -
UDP-glucose:D-fructose-6-phosphate 2-alpha-D-glucosyltransferase | H(+) + sucrose 6(F)-phosphate(2-) + UDP <=> UDP-D-glucose(2-) + beta-D-fructofuranose 6-phosphate(2-) | intracellular | 2.4.1.14 | sll0045 or MetaCyc_GJOT_2865_MONOMER | -
ATP:D-fructose 6-phosphotransferase | H(+) + ADP + beta-D-fructofuranose 6-phosphate(2-) <=> beta-D-fructofuranose + ATP | intracellular | 2.7.1.1, 2.7.1.4 | slr1448 | -
sucrose-6F-phosphate phosphohydrolase | sucrose + phosphate <=> sucrose 6(F)-phosphate(2-) + H2O | intracellular | 3.1.3.24 | MetaCyc_GJOT_1868_MONOMER | -
1,4-beta-D-Glucan glucohydrolase | H2O + Cellulose <=> beta-D-glucose + Cellulose | intracellular | 3.2.1.21 | sll1538 | -
cellobiose glucohydrolase | H2O + cellobiose <=> 2 beta-D-glucose | intracellular | 3.2.1.21 | sll1538 | -
1,4-(1,3;1,4)-beta-D-Glucan 4-glucanohydrolase | H2O + Cellulose <=> cellobiose + Cellulose | intracellular | 3.2.1.4, 3.2.1.91 | slr0897 | -

Genes: slr1349, MetaCyc_GJOT_1613_MONOMER, sll0726, MetaCyc_GJOT_3110_MONOMER, sll0593, slr0329, slr1299, MetaCyc_GJOT_276_MONOMER, slr1448, sll1538, slr0897, sll0045, MetaCyc_GJOT_2865_MONOMER, slr0983, MetaCyc_GJOT_330_MONOMER, slr1176, MetaCyc_GJOT_3173_MONOMER, sll0158, sll1138, sll1356, slr1367, sll1676, sll0945, sll1393, slr0237, slr1857, MetaCyc_GJOT_1800_MONOMER, MetaCyc_GJOT_2293_MONOMER, MetaCyc_GJOT_1868_MONOMER